YL45 (AGStecher/OMM12-Resource): heptadecane biosynthesis
Organism: Turicimonas muris
4 reactions and 3 genes.

1. myristate-[acyl-carrier-protein] ligase (rxn08014_c0), EC 6.2.1.20
   ATP + ACP + Myristic acid → PPi + H+ + AMP + Myristoyl-ACP  (cytosol)
   Genes: QQQ96697_1 or QQQ97701_1 or QQQ98083_1

2. laurate-[acyl-carrier-protein] ligase (rxn08020_c0), EC 6.2.1.20
   ATP + ACP + ddca → PPi + H+ + AMP + Dodecanoyl-ACP  (cytosol)
   Genes: QQQ96697_1 or QQQ97701_1 or QQQ98083_1

3. acyl-[acyl-carrier-protein] synthetase  (n-C10:0) (rxn08021_c0), EC 6.2.1.20
   ATP + ACP + Decanoate → PPi + H+ + AMP + Decanoyl-ACP  (cytosol)
   Genes: QQQ96697_1 or QQQ97701_1 or QQQ98083_1

4. acyl-[acyl-carrier-protein] synthetase  (n-C8:0) (rxn08022_c0), EC 6.2.1.20
   ATP + ACP + octanoate → PPi + H+ + AMP + Octanoyl-ACP  (cytosol)
   Genes: QQQ96697_1 or QQQ97701_1 or QQQ98083_1